iCN718 strain model 405416.6: genome-scale metabolic model of Acinetobacter baumannii strain 405416.6
A strain model derived from iCN718 by gene presence; gene names are those of the reference strain.

The model has 1010 reactions, 888 metabolites and 693 genes. Metabolites by compartment: cytosol 767, extracellular space 119, periplasm 1, endoplasmic reticulum 1.

Subsystems (reactions, genes):
- Extracellular exchange: 119, 0
- Reactions with no subsystem: 67, 29
- Purine metabolism: 41, 27
- Pyrimidine metabolism: 27, 15
- Phenylalanine, tyrosine and tryptophan biosynthesis: 25, 27
- Glycerophospholipid metabolism: 24, 30
- Glycine, serine and threonine metabolism: 20, 36
- Urea cycle and metabolism of amino groups: 20, 25
- Porphyrin and chlorophyll metabolism: 20, 13
- Pyruvate metabolism: 19, 28
- Arginine and proline metabolism: 18, 13
- Histidine metabolism: 18, 28
- Nicotinate and nicotinamide metabolism: 18, 16
- Glycolysis/ Gluconeogenesis: 17, 30
- Tyrosine metabolism: 17, 38
- Ubiquinone biosynthesis: 16, 8
- Butanoate metabolism: 15, 40
- Valine, leucine and isoleucine biosynthesis: 14, 15
- Purine metabolism (De novo): 14, 15
- Valine, leucine and isoleucine degradation: 14, 27
- Folate biosynthesis: 14, 16
- Nitrogen metabolism: 13, 15
- Lipopolysaccharide biosynthesis: 13, 13
- Cysteine metabolism: 12, 10
- TCA cycle: 11, 17
- Pentose phosphate pathway: 11, 11
- Methionine metabolism: 11, 11
- Lysine biosynthesis: 11, 13
- Phenylalanine metabolism: 11, 27
- Tryptophan metabolism: 11, 18
- Peptidoglycan biosynthesis: 11, 9
- Vitamin B6 metabolism: 11, 7
- Pantothenate and CoA biosynthesis: 11, 10
- Propanoate metabolism: 10, 23
- Biosynthesis of steroids: 10, 7
- Riboflavin metabolism: 10, 8
- Aminosugars metabolism: 9, 7
- Glyoxylate and dicarboxylate metabolism: 9, 10
- Fatty acid metabolism: 9, 15
- Thiamine metabolism: 9, 8
- One carbon pool by folate: 9, 7
- Pyrimidine metabolism (De novo): 8, 7
- Alanine and aspartate metabolism: 8, 10
- Intracellular demand: 8, 0
- Oxidative phosphorylation: 7, 30
- Glycerolipid metabolism: 7, 10
- Glutamate metabolism: 7, 13
- Selenoamino acid metabolism: 7, 8
- Sulfur metabolism: 6, 6
- Biotin metabolism: 6, 5
- Fructose and mannose metabolism: 5, 14
- Nucleotide sugars metabolism: 5, 1
- beta-Alanine metabolism: 5, 7
- Glutathione metabolism: 5, 8
- Lysine degradation: 5, 4
- Fatty acid biosynthesis: 4, 16
- Starch and sucrose metabolism: 3, 2
- Aminophosphonate metabolism: 3, 5
- FUM transport: 3, 3
- ALA transport: 3, 1
- ARG transport: 3, 1
- ASN transport: 3, 0
- GLN transport: 3, 0
- GLU transport: 3, 6
- GLY transport: 3, 0
- PRO transport: 3, 4
- Galactose metabolism: 2, 2
- D-Glutamine and D-glutamate metabolism: 2, 4
- D-Alanine metabolism: 2, 3
- Biomass and maintenance functions: 2, 0
- MAL transport: 2, 2
- SUCC transport: 2, 1
- ASP transport: 2, 5
- CYS transport: 2, 0
- HIS transport: 2, 4
- ILE transport: 2, 1
- LEU transport: 2, 1
- LYS transport: 2, 5
- MET transport: 2, 6
- PHE transport: 2, 4
- SER transport: 2, 0
- THR transport: 2, 0
- TYR transport: 2, 3
- VAL transport: 2, 1
- Cyanoamino acid metabolism: 2, 1
- Transport, Extracellular: 2, 2
- Pentose and glucuronate interconversions: 1, 1
- Ascorbate and aldarate metabolism: 1, 4
- Inositol metabolism: 1, 2
- Taurine and hypotaurine metabolism: 1, 1
- Coenzymes and prosthetic groups: 1, 2
- IMAL transport: 1, 0
- FRU transport: 1, 0
- GLC transport: 1, 0
- GLUC transport: 1, 0
- MLT transport: 1, 0
- MNT transport: 1, 0
- NAGA transport: 1, 0
- SUC transport: 1, 0
- TRE transport: 1, 0
- 2PG transport: 1, 0
- 3PG transport: 1, 0
- AKG transport: 1, 1
- CIT transport: 1, 0
- FORMATE transport: 1, 0
- ICIT transport: 1, 0
- GLYCOLATE transport: 1, 0
- NO3 transport: 1, 4
- PI transport: 1, 1
- SLF transport: 1, 4
- DALA transport: 1, 0
- DGLU transport: 1, 0
- TRP transport: 1, 3
- DSER transport: 1, 0
- ORN transport: 1, 1
- PTRC transport: 1, 0
- SPRMD transport: 1, 0
- UREA transport: 1, 0
- CHOLINE transport: 1, 4
- ADN transport: 1, 0
- CYTD transport: 1, 0
- DA transport: 1, 0
- DC transport: 1, 0
- DG transport: 1, 0
- DT transport: 1, 0
- DU transport: 1, 0
- GSN transport: 1, 0
- URI transport: 1, 0
- CT transport: 1, 2
- XAN transport: 1, 1
- URA transport: 1, 3
- TR transport: 1, 7
- ETHA transport: 1, 0
- BETAINE transport: 1, 1
- BZ transport: 1, 0
- Glycolysis/Gluconeogensis/Butanoate metabolism: 1, 0
- Fatty acid biosynthesis             (nonanoic acid; c9:0): 1, 8
- Fatty acid biosynthesis             (decanoic acid; c10:0): 1, 8
- Fatty acid biosynthesis         (undecanoic acid; c11:0): 1, 8
- Fatty acid biosynthesis         (dodecanoic acid; c12:0): 1, 8
- Fatty acid biosynthesis           (tridecanoic acid; c13:0): 1, 8
- Fatty acid biosynthesis       (tetradecanoic acid; c14:0): 1, 8
- Fatty acid biosynthesis     (pentadecanoic acid; c15:0): 1, 8
- Fatty acid biosynthesis     (pentadecenoic acid; c15:1): 1, 8
- Fatty acid biosynthesis      (hexadecanoic acid; c16:0): 1, 8
- Fatty acid biosynthesis      (hexadecenoic acid; c16:1): 1, 8
- Fatty acid biosynthesis     (heptadecanoic acid; c17:0): 1, 8
- Fatty acid biosynthesis     (heptadecenoic acid; c17:1): 1, 8
- Fatty acid biosynthesis      (octadecanoic acid; c18:0): 1, 8
- Fatty acid biosynthesis      (octadecenoic acid; c18:1): 1, 8
- Fatty acid biosynthesis     (nonadecanoic acid; c19:0): 1, 8
- Fatty acid biosynthesis     (nonadecenoic acid; c19:1): 1, 8
- Fatty acid biosynthesis          (eicosanoic acid; c20:0): 1, 8
- Fatty acid metabolism           (decanoic acid; c10:0): 1, 21
- Fatty acid metabolism           (dodecanoic acid; c12:0): 1, 21
- Fatty acid metabolism        (tetradecanoic acid; c14:0): 1, 21
- Fatty acid metabolism      (pentadecanoic acid; c15:0): 1, 21
- Fatty acid metabolism       (hexadecanoic acid; c16:0): 1, 21
- Fatty acid metabolism       (hexadecenoic acid; c16:1): 1, 21
- Fatty acid metabolism       (heptadecanoic acid; c17:0): 1, 21
- Fatty acid metabolism       (heptadecenoic acid; c17:1): 1, 21
- Fatty acid metabolism        (octadecanoic acid; c18:0): 1, 21
- Fatty acid metabolism        (octadecenoic acid; c18:1): 1, 21
- Intracellular source/sink: 1, 0

Biomass reaction BIOMASS__3: 46 ATP C10H12N5O13P3 + 0.03 Cav c + 0.02 Lipids c + 0.005 Lps c + 0.027 Peptido + 0.04 Phospholipid c + 0.6 protein + 0.19 RNA c => 46 ADP C10H12N5O10P2 + Biomass: total + 46 Phosphate